AGORA2 Staphylococcus aureus M0391: Galactose metabolism
Organism: Staphylococcus aureus M0391
9 reactions and 6 genes.

1. 6-phospho-beta-galactosidase (6PGALSZ), EC 3.2.1.85
   H2O + Lactose 6-phosphate ⇌ 6-Phospho-D-galactose + D-glucose  (cytosol)

2. 6-phospho-beta-galactosidase (6PGALSZ2i), EC 3.2.1.85
   H2O + Lactose 6-phosphate ⇌ 6-Phospho-D-galactose + beta D-glucose  (cytosol)
   Genes: SYW_RS04265
   MetaNetX MNXR59466

3. galactose-6-phosphate isomerase (GAL6PI), EC 5.3.1.26
   6-Phospho-D-galactose ⇌ D-Tagatose 6-phosphate  (cytosol)
   MetaNetX MNXR55526

4. Galactitol-1-phosphate dehydrogenase (GLTPD), EC 1.1.1.251
   Galactitol 1-phosphate + NAD+ ⇌ H+ + NADH + D-Tagatose 6-phosphate  (cytosol)
   Genes: SYW_RS07975
   MetaNetX MNXR2713

5. Galactokinase (GALK), EC 2.7.1.6
   ATP + D-Galactose → ADP + D-galactopyranose 1-phosphate + H+  (cytosol)
   MetaNetX MNXR32659

6. UDPglucose-Hexose-1-Phosphate Uridylyltransferase (UGLT), EC 2.7.7.12
   D-galactopyranose 1-phosphate + UDPglucose ⇌ D-Glucose 1-phosphate + UDP-D-galactose(2-)  (cytosol)
   KEGG R00955; MetaNetX MNXR105090

7. UTP-Glucose-1-Phosphate Uridylyltransferase (GALU), EC 2.7.7.9
   D-Glucose 1-phosphate + H+ + UTP ⇌ Diphosphate + UDPglucose  (cytosol)
   Genes: SYW_RS05765
   MetaNetX MNXR69105

8. UDPglucose 4-Epimerase (UDPG4E), EC 5.1.3.2
   UDPglucose ⇌ UDP-D-galactose(2-)  (cytosol)
   Genes: SYW_RS07555 or SYW_RS07380
   KEGG R00291; MetaNetX MNXR105057

9. Tagatose-bisphosphate aldolase (TGBPA), EC 4.1.2.40
   D-Tagatose 1,6-biphosphate ⇌ Dihydroxyacetone phosphate + Glyceraldehyde 3-phosphate  (cytosol)
   Genes: SYW_RS04280
   MetaNetX MNXR51075